AGORA2 Escherichia coli KTE150: Steroid metabolism
Organism: Escherichia coli KTE150
3 reactions and 5 genes.

1. 3alpha,7alpha,24-trihydroxy-5beta-cholestanoyl-CoA oxidoreductase (NAD)
   25(S)-trihydroxycoprostanoyl-CoA + NAD+ <=> 3a,7a-Dihydroxy-5b-24-oxocholestanoyl-CoA + H+ + NADH  (cytosol)
   Genes: WK9_RS10900 or WK9_RS03230

2. 11-Deoxycorticosterone ketol-isomerase
   11-deoxycorticosterone <=> 20-Hydroxy-3-oxopregn-4-en-21-al  (cytosol)
   Genes: WK9_RS08820 or WP_000724161.1

3. Steryl-Sulfatase, EC 3.1.6.2
   3beta-hydroxyandrost-5-en-17-one 3-sulfate(1-) + H2O => 3beta-hydroxyandrost-5-en-17-one + H+ + sulfate  (cytosol)
   Genes: WK9_RS04110